# Cardiolipin Biosynthesis CL(i-14:0/16:0/i-16:0/i-20:0) (SMP0687491)

Organism: Rattus norvegicus
Category: Metabolite Pathway / Metabolic
Propagated by homology from SMP0235811

## Summary
Cardiolipin (CL) is an important component of the inner mitochondrial membrane where it constitutes about 20% of the total lipid composition. It is essential for the optimal function of numerous enzymes that are involved in mitochondrial energy metabolism (Wikipedia). Cardiolipin biosynthesis occurs mainly in the mitochondria, but there also exists an alternative synthesis route for CDP-diacylglycerol that takes place in the endoplasmic reticulum. This second route may supplement this pathway. All membrane-localized enzymes are coloured dark green in the image. First, dihydroxyacetone phosphate (or glycerone phosphate) from glycolysis is used by the cytosolic enzyme glycerol-3-phosphate dehydrogenase [NAD(+)] to synthesize sn-glycerol 3-phosphate. Second, the mitochondrial outer membrane enzyme glycerol-3-phosphate acyltransferase esterifies an acyl-group to the sn-1 position of sn-glycerol 3-phosphate to form 1-acyl-sn-glycerol 3-phosphate (lysophosphatidic acid or LPA). Third, the enzyme 1-acyl-sn-glycerol-3-phosphate acyltransferase converts LPA into phosphatidic acid (PA or 1,2-diacyl-sn-glycerol 3-phosphate) by esterifying an acyl-group to the sn-2 position of the glycerol backbone. PA is then transferred to the inner mitochondrial membrane to continue cardiolipin synthesis. Fourth, magnesium-dependent phosphatidate cytidylyltransferase catalyzes the conversion of PA into CDP-diacylglycerol. Fifth, CDP-diacylglycerol--glycerol-3-phosphate 3-phosphatidyltransferase synthesizes phosphatidylglycerophosphate (PGP). Sixth, phosphatidylglycerophosphatase and protein-tyrosine phosphatase dephosphorylates PGP to form phosphatidylglycerol (PG). Last, cardiolipin synthase catalyzes the synthesis of cardiolipin by transferring a phosphatidyl group from a second CDP-diacylglycerol to PG. It requires a divalent metal cation cofactor.

## References
PMID 15057822, PMID 22673903, PMID 15489334, PMID 15632090